A KEGG organism pathway
Organism: Mycobacterium tuberculosis RGTB423 (Prokaryotes > Bacteria > Actinomycetota > Mycobacterium)
The steps and any description are KEGG's general ones. This genome's genes are matched to them by orthology.
Only part of this genome's gene assignments is listed here.

## Reactions
  1-Hydroxymethylnaphthalene => 1-Naphthaldehyde. 1-Hydroxymethylnaphthalene + NAD+ <=> 1-Naphthaldehyde + NADH + H+ (R06917, EC 1.1.1.1). Catalysed by alcohol dehydrogenase, propanol-preferring: MRGA423_11625.
  (2-Naphthyl)methanol => 2-Naphthaldehyde. (2-Naphthyl)methanol + NAD+ <=> 2-Naphthaldehyde + NADH + H+ (R06927, EC 1.1.1.1). Catalysed by alcohol dehydrogenase, propanol-preferring: MRGA423_11625.

Name of this pathway: Naphthalene degradation - Mycobacterium tuberculosis RGTB423
KEGG pathway mti00626
Class: Metabolism > Xenobiotics biodegradation and metabolism
